A KEGG organism pathway
Organism: Pantoea allii (Prokaryotes > Bacteria > Enterobacteria > Pantoea)
The steps and any description are KEGG's general ones. This genome's genes are matched to them by orthology.
Only part of this genome's gene assignments is listed here.

Reaction sequence 1 (genes listed for only part of it):
1) Malonyl-[acyl-carrier protein] => Malonyl-[acp] methyl ester. S-Adenosyl-L-methionine + Malonyl-[acyl-carrier protein] <=> S-Adenosyl-L-homocysteine + Malonyl-[acp] methyl ester (R09543, EC 2.1.1.197). Catalysed by malonyl-CoA O-methyltransferase: bioC (ACRPH8_15685).
2) Malonyl-[acp] methyl ester => 3-Ketoglutaryl-[acp] methyl ester. Malonyl-[acp] methyl ester + Malonyl-[acyl-carrier protein] <=> 3-Ketoglutaryl-[acp] methyl ester + CO2 + Acyl-carrier protein (R10115, EC 2.3.1.41). Catalysed by 3-oxoacyl-[acyl-carrier-protein] synthase I: fabB (ACRPH8_07050).
3) 3-Ketoglutaryl-[acp] methyl ester => 3-Hydroxyglutaryl-[acp] methyl ester. Reaction R10116.
4) 3-Hydroxyglutaryl-[acp] methyl ester => Enoylglutaryl-[acp] methyl ester. Reaction R10117.
5) Enoylglutaryl-[acp] methyl ester => Glutaryl-[acp] methyl ester. Enoylglutaryl-[acp] methyl ester + NADPH + H+ <=> Glutaryl-[acp] methyl ester + NADP+ (R10118, EC 1.3.1.10). Catalysed by enoyl-[acyl-carrier protein] reductase I: fabI (ACRPH8_10335).
6) Glutaryl-[acp] methyl ester => 3-Ketopimeloyl-[acp] methyl ester. Glutaryl-[acp] methyl ester + Malonyl-[acyl-carrier protein] <=> 3-Ketopimeloyl-[acp] methyl ester + CO2 + Acyl-carrier protein (R10119, EC 2.3.1.41). Catalysed by 3-oxoacyl-[acyl-carrier-protein] synthase I: fabB.
7) 3-Ketopimeloyl-[acp] methyl ester => 3-Hydroxypimeloyl-[acp] methyl ester. Reaction R10120.
8) 3-Hydroxypimeloyl-[acp] methyl ester => Enoylpimeloyl-[acp] methyl ester. Reaction R10121.
9) Enoylpimeloyl-[acp] methyl ester => Pimeloyl-[acyl-carrier protein] methyl ester. Enoylpimeloyl-[acp] methyl ester + NADPH + H+ <=> Pimeloyl-[acyl-carrier protein] methyl ester + NADP+ (R10122, EC 1.3.1.10). Catalysed by enoyl-[acyl-carrier protein] reductase I: fabI.
10) Pimeloyl-[acyl-carrier protein] methyl ester => Pimeloyl-[acyl-carrier protein]. Pimeloyl-[acyl-carrier protein] methyl ester + H2O <=> Pimeloyl-[acyl-carrier protein] + Methanol (R09725, EC 3.1.1.85). Catalysed by pimeloyl-[acyl-carrier protein] methyl ester esterase: bioH (ACRPH8_01805).

Reaction sequence 2:
1) UMP <=> UDP. ATP + UMP <=> ADP + UDP (R00158, EC 2.7.4.22). Catalysed by uridylate kinase: pyrH (ACRPH8_17985).
2) UDP <=> UTP. ATP + UDP <=> ADP + UTP (R00156, EC 2.7.4.6). Catalysed by nucleoside-diphosphate kinase: ndk (ACRPH8_05975).
3) UTP => CTP. ATP + UTP + Ammonia <=> ADP + Orthophosphate + CTP (R00571, EC 6.3.4.2). Catalysed by CTP synthase: pyrG (ACRPH8_04895). Alternatively: ATP + UTP + L-Glutamine + H2O <=> ADP + Orthophosphate + CTP + L-Glutamate (R00573, EC 6.3.4.2). Catalysed by CTP synthase: pyrG.
4) CTP <=> CDP. ATP + CDP <=> ADP + CTP (R00570, EC 2.7.4.6). Catalysed by nucleoside-diphosphate kinase: ndk.

Reaction sequence 3 (genes listed for only part of it):
1) IMP => N6-(1,2-Dicarboxyethyl)-AMP. Reaction R01135.
2) N6-(1,2-Dicarboxyethyl)-AMP => AMP. N6-(1,2-Dicarboxyethyl)-AMP <=> Fumarate + AMP (R01083, EC 4.3.2.2). Catalysed by adenylosuccinate lyase: purB (ACRPH8_13845).
3) AMP => ADP. Reaction R00127 or R00333.
4) ADP => ATP. ATP + NDP <=> ADP + Nucleoside triphosphate (R00331, EC 2.7.4.6). Catalysed by nucleoside-diphosphate kinase: ndk.

Reaction sequence 4:
1) L-Glutamate => gamma-L-Glutamyl-L-cysteine. ATP + L-Glutamate + L-Cysteine <=> ADP + Orthophosphate + gamma-L-Glutamyl-L-cysteine (R00894, EC 6.3.2.2). Catalysed by glutamate---cysteine ligase: gshA (ACRPH8_05135).
2) gamma-L-Glutamyl-L-cysteine => Glutathione. ATP + gamma-L-Glutamyl-L-cysteine + Glycine <=> ADP + Orthophosphate + Glutathione (R00497, EC 6.3.2.3). Catalysed by glutathione synthase: gshB (ACRPH8_04410).

Reaction sequence 5 (genes listed for only part of it):
1) L-Glutamate => L-Glutamyl-tRNA(Glu). tRNA(Glu) + L-Glutamate + ATP <=> L-Glutamyl-tRNA(Glu) + Diphosphate + AMP (R05578, EC 6.1.1.17). Catalysed by glutamyl-tRNA synthetase: gltX (ACRPH8_06545).
2) L-Glutamyl-tRNA(Glu) => (S)-4-Amino-5-oxopentanoate. L-Glutamyl-tRNA(Glu) + NADPH + H+ <=> (S)-4-Amino-5-oxopentanoate + tRNA(Glu) + NADP+ (R04109, EC 1.2.1.70). Catalysed by glutamyl-tRNA reductase: hemA (ACRPH8_12830).
3) (S)-4-Amino-5-oxopentanoate => 5-Aminolevulinate. Reaction R02272.
4) 5-Aminolevulinate => Porphobilinogen. 2 5-Aminolevulinate <=> Porphobilinogen + 2 H2O (R00036, EC 4.2.1.24). Catalysed by porphobilinogen synthase: hemB (ACRPH8_01495).
5) Porphobilinogen => Hydroxymethylbilane. 4 Porphobilinogen + H2O <=> Hydroxymethylbilane + 4 Ammonia (R00084, EC 2.5.1.61). Catalysed by hydroxymethylbilane synthase: hemC (ACRPH8_21185).
6) Hydroxymethylbilane => Uroporphyrinogen III. Hydroxymethylbilane <=> Uroporphyrinogen III + H2O (R03165, EC 4.2.1.75). Catalysed by uroporphyrinogen-III synthase: hemD (ACRPH8_21190).
7) Uroporphyrinogen III => Coproporphyrinogen III. Uroporphyrinogen III <=> Coproporphyrinogen III + 4 CO2 (R03197, EC 4.1.1.37). Catalysed by uroporphyrinogen decarboxylase: hemE (ACRPH8_20825).
8) Coproporphyrinogen III => Protoporphyrinogen IX. Coproporphyrinogen III + Oxygen <=> Protoporphyrinogen IX + 2 CO2 + 2 H2O (R03220, EC 1.3.3.3). Catalysed by coproporphyrinogen III oxidase: hemF (ACRPH8_06400). Alternatively: Coproporphyrinogen III + 2 S-Adenosyl-L-methionine <=> Protoporphyrinogen IX + 2 CO2 + 2 L-Methionine + 2 5'-Deoxyadenosine (R06895, EC 1.3.98.3). Catalysed by oxygen-independent coproporphyrinogen III oxidase: hemN (ACRPH8_00490).
9) Protoporphyrinogen IX => Protoporphyrin. Protoporphyrinogen IX + 3 Quinone <=> Protoporphyrin + 3 Hydroquinone (R09489, EC 1.3.5.3). Catalysed by menaquinone-dependent protoporphyrinogen oxidase: hemG (ACRPH8_20965).
10) Protoporphyrin => Heme. Reaction R00310.

Reaction sequence 6 (genes listed for only part of it):
1) L-Glutamyl-tRNA(Glu) => (S)-4-Amino-5-oxopentanoate. Reaction R04109 (hemA), as in step 2 of reaction sequence 5.
2) (S)-4-Amino-5-oxopentanoate => 5-Aminolevulinate. Reaction R02272.
3) 5-Aminolevulinate => Porphobilinogen. Reaction R00036 (hemB), as in step 4 of reaction sequence 5.
4) Porphobilinogen => Hydroxymethylbilane. Reaction R00084 (hemC), as in step 5 of reaction sequence 5.
5) Hydroxymethylbilane => Uroporphyrinogen III. Reaction R03165 (hemD), as in step 6 of reaction sequence 5.
6) Uroporphyrinogen III => Precorrin 2. 2 S-Adenosyl-L-methionine + Uroporphyrinogen III <=> 2 S-Adenosyl-L-homocysteine + Precorrin 2 (R03194, EC 2.1.1.107). Catalysed by uroporphyrin-III C-methyltransferase / precorrin-2 dehydrogenase / sirohydrochlorin ferrochelatase: cysG (ACRPH8_01940), cysG (ACRPH8_04985); uroporphyrin-III C-methyltransferase: cobA (ACRPH8_12715); uroporphyrin-III C-methyltransferase: hemX (ACRPH8_21195).
7) Precorrin 2 => Sirohydrochlorin. Precorrin 2 + NAD+ <=> Sirohydrochlorin + NADH + H+ (R03947, EC 1.3.1.76). Catalysed by uroporphyrin-III C-methyltransferase / precorrin-2 dehydrogenase / sirohydrochlorin ferrochelatase: cysG.
8) Sirohydrochlorin => Siroheme. Siroheme + 2 H+ <=> Fe2+ + Sirohydrochlorin (R02864, EC 4.99.1.4). Catalysed by uroporphyrin-III C-methyltransferase / precorrin-2 dehydrogenase / sirohydrochlorin ferrochelatase: cysG.

Reaction sequence 7 (genes listed for only part of it):
1) Chorismate <=> 4-Hydroxybenzoate. Reaction R01302.
2) 4-Hydroxybenzoate + all-trans-Polyprenyl diphosphate => 4-Hydroxy-3-polyprenylbenzoate. Reaction R05000.
3) 4-Hydroxy-3-polyprenylbenzoate => 2-Polyprenylphenol. Reaction R04985.
4) 2-Polyprenylphenol => 2-Polyprenyl-6-hydroxyphenol. 2-Polyprenylphenol + NADPH + H+ + Oxygen <=> 2-Polyprenyl-6-hydroxyphenol + NADP+ + H2O (R08768, EC 1.14.13.240). Catalysed by 2-polyprenylphenol 6-hydroxylase: ubiI (ACRPH8_04545).
5) 2-Polyprenyl-6-hydroxyphenol => 2-Polyprenyl-6-methoxyphenol. 2-Polyprenyl-6-hydroxyphenol + S-Adenosyl-L-methionine <=> 2-Polyprenyl-6-methoxyphenol + S-Adenosyl-L-homocysteine (R08769, EC 2.1.1.222). Catalysed by 2-polyprenyl-6-hydroxyphenyl methylase / 3-demethylubiquinone-9 3-methyltransferase: ubiG (ACRPH8_07390).
6) 2-Polyprenyl-6-methoxyphenol => 2-Methoxy-6-all-trans-polyprenyl-1,4-benzoquinol. 2-Polyprenyl-6-methoxyphenol + Oxygen <=> 2-Methoxy-6-all-trans-polyprenyl-1,4-benzoquinol + H2O (R12658, EC 1.14.13.-). Catalysed by 2-octaprenyl-6-methoxyphenol hydroxylase: ubiH (ACRPH8_04540).
7) 2-Methoxy-6-all-trans-polyprenyl-1,4-benzoquinol => 5-Methoxy-2-methyl-3-(all-trans-polyprenyl)benzene-1,4-diol. Reaction R09737.
8) 5-Methoxy-2-methyl-3-(all-trans-polyprenyl)benzene-1,4-diol => 3-Demethylubiquinol. 5-Methoxy-2-methyl-3-(all-trans-polyprenyl)benzene-1,4-diol + Reduced acceptor + Oxygen <=> 3-Demethylubiquinol + Acceptor + H2O (R12067, EC 1.14.99.60). Catalysed by 3-demethoxyubiquinol 3-hydroxylase: ubiF (ACRPH8_16120).
9) 3-Demethylubiquinol => Ubiquinol. S-Adenosyl-L-methionine + 3-Demethylubiquinol <=> S-Adenosyl-L-homocysteine + Ubiquinol (R12657, EC 2.1.1.64). Catalysed by 2-polyprenyl-6-hydroxyphenyl methylase / 3-demethylubiquinone-9 3-methyltransferase: ubiG.

Reaction sequence 8 (genes listed for only part of it):
1) D-Erythrose 4-phosphate <=> 4-Phospho-D-erythronate. D-Erythrose 4-phosphate + NAD+ + H2O <=> 4-Phospho-D-erythronate + NADH + H+ (R01825, EC 1.2.1.72). Catalysed by D-erythrose 4-phosphate dehydrogenase: epd (ACRPH8_04465).
2) 4-Phospho-D-erythronate <=> 2-Oxo-3-hydroxy-4-phosphobutanoate. Reaction R04210.
3) 2-Oxo-3-hydroxy-4-phosphobutanoate <=> O-Phospho-4-hydroxy-L-threonine. O-Phospho-4-hydroxy-L-threonine + 2-Oxoglutarate <=> 2-Oxo-3-hydroxy-4-phosphobutanoate + L-Glutamate (R05085, EC 2.6.1.52). Catalysed by phosphoserine aminotransferase: serC (ACRPH8_14970).
4) O-Phospho-4-hydroxy-L-threonine => 2-Amino-3-oxo-4-phosphonooxybutyrate. O-Phospho-4-hydroxy-L-threonine + NAD+ <=> 2-Amino-3-oxo-4-phosphonooxybutyrate + NADH + H+ (R05681, EC 1.1.1.262). Catalysed by 4-hydroxythreonine-4-phosphate dehydrogenase: pdxA (ACRPH8_18550).
5) 2-Amino-3-oxo-4-phosphonooxybutyrate => 3-Amino-2-oxopropyl phosphate. 2-Amino-3-oxo-4-phosphonooxybutyrate <=> 3-Amino-2-oxopropyl phosphate + CO2 (R07406, EC 1.1.1.262). Catalysed by 4-hydroxythreonine-4-phosphate dehydrogenase: pdxA.
6) 3-Amino-2-oxopropyl phosphate => Pyridoxine phosphate. Reaction R05838.
7) Pyridoxine phosphate => Pyridoxal phosphate. Reaction R00278.

Reaction sequence 9 (genes listed for only part of it):
1) GTP => (8S)-3',8-Cyclo-7,8-dihydroguanosine 5'-triphosphate. GTP + S-Adenosyl-L-methionine + Reduced acceptor <=> (8S)-3',8-Cyclo-7,8-dihydroguanosine 5'-triphosphate + 5'-Deoxyadenosine + L-Methionine + Acceptor (R09394, EC 4.1.99.22). Catalysed by GTP 3',8-cyclase: moaA (ACRPH8_15660).
2) (8S)-3',8-Cyclo-7,8-dihydroguanosine 5'-triphosphate => Precursor Z. (8S)-3',8-Cyclo-7,8-dihydroguanosine 5'-triphosphate + H2O <=> Precursor Z + Diphosphate (R11372, EC 4.6.1.17). Catalysed by cyclic pyranopterin monophosphate synthase: moaC (ACRPH8_15650).
3) Precursor Z => Molybdopterin. Precursor Z + 2 Thiocarboxy-[sulfur-carrier protein] <=> Molybdopterin + 2 Sulfur-carrier protein (R09395, EC 2.8.1.12). Catalysed by molybdopterin synthase catalytic subunit: moaE (ACRPH8_15640).
4) Molybdopterin => Adenylated molybdopterin. ATP + Molybdopterin <=> Diphosphate + Adenylated molybdopterin (R09726, EC 2.7.7.75). Catalysed by molybdopterin adenylyltransferase: moaB (ACRPH8_15655).
5) Adenylated molybdopterin => Molybdoenzyme molybdenum cofactor. Reaction R09735.

Reaction sequence 10 (genes listed for only part of it):
1) L-Aspartate => Iminoaspartate. Reaction R00481 or R07410 or R07407.
2) Iminoaspartate => Quinolinate. Quinolinate + 2 H2O + Orthophosphate <=> Iminoaspartate + Glycerone phosphate (R04292, EC 2.5.1.72). Catalysed by quinolinate synthase: nadA (ACRPH8_15800).
3) Quinolinate => Nicotinate D-ribonucleotide. Reaction R03348.
4) Nicotinate D-ribonucleotide => Deamino-NAD+. ATP + Nicotinate D-ribonucleotide <=> Diphosphate + Deamino-NAD+ (R03005, EC 2.7.7.18). Catalysed by nicotinate-nucleotide adenylyltransferase: nadD (ACRPH8_16190).
5) Deamino-NAD+ => NAD+. ATP + Deamino-NAD+ + Ammonia <=> AMP + Diphosphate + NAD+ (R00189, EC 6.3.1.5). Catalysed by NAD+ synthase: nadE (ACRPH8_12620).

Reaction sequence 11 (genes listed for only part of it):
1) Pimeloyl-[acyl-carrier protein] => 8-Amino-7-oxononanoate. Reaction R10124.
2) New starting compound: Pimeloyl-CoA => 8-Amino-7-oxononanoate. Reaction R03210.
3) 8-Amino-7-oxononanoate => 7,8-Diaminononanoate. S-Adenosyl-L-methionine + 8-Amino-7-oxononanoate <=> S-Adenosyl-4-methylthio-2-oxobutanoate + 7,8-Diaminononanoate (R03231, EC 2.6.1.62). Catalysed by adenosylmethionine---8-amino-7-oxononanoate aminotransferase: bioA (ACRPH8_15700).
4) 7,8-Diaminononanoate => Dethiobiotin. ATP + 7,8-Diaminononanoate + CO2 <=> ADP + Orthophosphate + Dethiobiotin (R03182, EC 6.3.3.3). Catalysed by dethiobiotin synthetase: bioD (ACRPH8_10655), bioD (ACRPH8_15680).
5) Dethiobiotin => Biotin. Dethiobiotin + Sulfur donor + 2 S-Adenosyl-L-methionine + 2 e- + 2 H+ <=> Biotin + 2 L-Methionine + 2 5'-Deoxyadenosine (R01078, EC 2.8.1.6). Catalysed by biotin synthase: bioB (ACRPH8_15695).

Further reactions:
- GTP => 2,5-Diamino-6-(5-phospho-D-ribosylamino)pyrimidin-4(3H)-one. GTP + 4 H2O <=> Formate + 2,5-Diamino-6-(5-phospho-D-ribosylamino)pyrimidin-4(3H)-one + 2 Orthophosphate (R00425, EC 3.5.4.25). Catalysed by GTP cyclohydrolase II: ribA (ACRPH8_10245).
- 5-Amino-6-(5'-phospho-D-ribitylamino)uracil => 5-Amino-6-(1-D-ribitylamino)uracil. 5-Amino-6-(5'-phospho-D-ribitylamino)uracil + H2O <=> 5-Amino-6-(1-D-ribitylamino)uracil + Orthophosphate (R07280, EC 3.1.3.104). Catalysed by FMN hydrolase / 5-amino-6-(5-phospho-D-ribitylamino)uracil phosphatase: yigB (ACRPH8_21155).
- Adenylyl-[sulfur-carrier protein] => Thiocarboxy-[sulfur-carrier protein]. [Enzyme]-S-sulfanylcysteine + Adenylyl-[sulfur-carrier protein] + Reduced acceptor <=> AMP + Thiocarboxy-[sulfur-carrier protein] + [Enzyme]-cysteine + Acceptor (R07461, EC 2.8.1.4). Catalysed by tRNA uracil 4-sulfurtransferase: thiI (ACRPH8_17055).
- Thiamin monophosphate => Thiamin diphosphate. ATP + Thiamin monophosphate <=> ADP + Thiamin diphosphate (R00617, EC 2.7.4.16). Catalysed by thiamine-monophosphate kinase: thiL (ACRPH8_17085).
- Cob(II)yrinate a,c diamide => Adenosyl cobyrinate a,c diamide. 2 ATP + 2 Cob(II)yrinate a,c diamide + [Reduced NADPH---hemoprotein reductase] <=> 2 Triphosphate + 2 Adenosyl cobyrinate a,c diamide + [Oxidized NADPH---hemoprotein reductase] (R12184, EC 2.5.1.17). Catalysed by cob(I)alamin adenosyltransferase: cobO (ACRPH8_10200).
- 7,8-Dihydroneopterin => 6-(Hydroxymethyl)-7,8-dihydropterin. 7,8-Dihydroneopterin <=> Glycolaldehyde + 6-(Hydroxymethyl)-7,8-dihydropterin (R03504, EC 4.1.2.25). Catalysed by 7,8-dihydroneopterin aldolase/epimerase/oxygenase: folB (ACRPH8_03510).
- 6-(Hydroxymethyl)-7,8-dihydropterin => Dihydropteroate. 6-(Hydroxymethyl)-7,8-dihydropterin + 4-Aminobenzoate <=> Dihydropteroate + H2O (R03066, EC 2.5.1.15). Catalysed by dihydropteroate synthase: folP (ACRPH8_19675).
- 6-Hydroxymethyl-7,8-dihydropterin diphosphate => Dihydropteroate. 6-Hydroxymethyl-7,8-dihydropterin diphosphate + 4-Aminobenzoate <=> Diphosphate + Dihydropteroate (R03067, EC 2.5.1.15). Catalysed by dihydropteroate synthase: folP.
- Dihydrofolate <=> Tetrahydrofolate. Tetrahydrofolate + NAD+ <=> Dihydrofolate + NADH + H+ (R00936, EC 1.5.1.3). Catalysed by dihydrofolate reductase: folA (ACRPH8_18570).
- Dihydrofolate <=> Tetrahydrofolate. Tetrahydrofolate + NADP+ <=> Dihydrofolate + NADPH + H+ (R00939, EC 1.5.1.3). Catalysed by dihydrofolate reductase: folA.
- 2-Polyprenylphenol => 2-Polyprenyl-6-hydroxyphenol. 2-Polyprenylphenol + Prephenate + Acceptor <=> 2-Polyprenyl-6-hydroxyphenol + Phenylpyruvate + CO2 + Reduced acceptor (R13439, EC 1.97.1.15). Catalysed by 2-(all-trans-polyprenyl)phenol 6-hydroxylase (prephenate) UbiU: ubiU (ACRPH8_19590).
- 5-Methoxy-2-methyl-3-(all-trans-polyprenyl)benzene-1,4-diol => 3-Demethylubiquinol. 5-Methoxy-2-methyl-3-(all-trans-polyprenyl)benzene-1,4-diol + Prephenate + Acceptor <=> 3-Demethylubiquinol + Phenylpyruvate + CO2 + Reduced acceptor (R13441, EC 1.97.1.15). Catalysed by 2-(all-trans-polyprenyl)phenol 6-hydroxylase (prephenate) UbiU: ubiU.
- Pantetheine 4'-phosphate => Dephospho-CoA. ATP + Pantetheine 4'-phosphate <=> Diphosphate + Dephospho-CoA (R03035, EC 2.7.7.3). Catalysed by pantetheine-phosphate adenylyltransferase: coaD (ACRPH8_00660).
- L-Glutamine => Carbamoyl phosphate. 2 ATP + L-Glutamine + HCO3- + H2O <=> 2 ADP + Orthophosphate + L-Glutamate + Carbamoyl phosphate (R00575, EC 6.3.5.5). Catalysed by carbamoyl-phosphate synthase large subunit: carB (ACRPH8_18600); carbamoyl-phosphate synthase small subunit: carA (ACRPH8_18605).
- Carbamoyl phosphate => N-Carbamoyl-L-aspartate. Carbamoyl phosphate + L-Aspartate <=> Orthophosphate + N-Carbamoyl-L-aspartate (R01397, EC 2.1.3.2). Catalysed by aspartate carbamoyltransferase catalytic subunit: pyrB (ACRPH8_19485); aspartate carbamoyltransferase regulatory subunit: pyrI (ACRPH8_19490).
- Orotate + 5-Phospho-alpha-D-ribose 1-diphosphate => Orotidine 5'-phosphate. Orotidine 5'-phosphate + Diphosphate <=> Orotate + 5-Phospho-alpha-D-ribose 1-diphosphate (R01870, EC 2.4.2.10). Catalysed by orotate phosphoribosyltransferase: pyrE (ACRPH8_00620).
- Orotidine 5'-phosphate => UMP. Orotidine 5'-phosphate <=> UMP + CO2 (R00965, EC 4.1.1.23). Catalysed by orotidine-5'-phosphate decarboxylase: pyrF (ACRPH8_10265).
- L-Aspartate => beta-Alanine. L-Aspartate <=> beta-Alanine + CO2 (R00489, EC 4.1.1.11). Catalysed by aspartate 1-decarboxylase: panD (ACRPH8_18135).
- (R)-Pantoate + beta-Alanine => Pantothenate. ATP + (R)-Pantoate + beta-Alanine <=> AMP + Diphosphate + Pantothenate (R02473, EC 6.3.2.1). Catalysed by pantoate--beta-alanine ligase: panC (ACRPH8_18130).
- Pantothenate => D-4'-Phosphopantothenate. ATP + Pantothenate <=> ADP + D-4'-Phosphopantothenate (R03018, EC 2.7.1.33). Catalysed by type I pantothenate kinase: coaA (ACRPH8_20925).
- 8-Amino-7-(carboxyamino)nonanoate => Dethiobiotin. 8-Amino-7-(carboxyamino)nonanoate + ATP <=> Dethiobiotin + ADP + Orthophosphate (R12934, EC 6.3.3.3). Catalysed by dethiobiotin synthetase: bioD.
- 5,10-Methylenetetrahydrofolate <=> 5,10-Methenyltetrahydrofolate. 5,10-Methylenetetrahydrofolate + NADP+ <=> 5,10-Methenyltetrahydrofolate + NADPH (R01220, EC 1.5.1.5). Catalysed by methylenetetrahydrofolate dehydrogenase (NADP+) / methenyltetrahydrofolate cyclohydrolase: folD (ACRPH8_16655).
- 5,10-Methenyltetrahydrofolate <=> 10-Formyltetrahydrofolate. 5,10-Methenyltetrahydrofolate + H2O <=> 10-Formyltetrahydrofolate + H+ (R01655, EC 3.5.4.9). Catalysed by methylenetetrahydrofolate dehydrogenase (NADP+) / methenyltetrahydrofolate cyclohydrolase: folD.
- Chorismate => 4-Amino-4-deoxychorismate. Chorismate + L-Glutamine <=> 4-Amino-4-deoxychorismate + L-Glutamate (R01716, EC 2.6.1.85). Catalysed by para-aminobenzoate synthetase component I: pabB (ACRPH8_09790).
- 4-Amino-4-deoxychorismate => 4-Aminobenzoate. 4-Amino-4-deoxychorismate <=> 4-Aminobenzoate + Pyruvate (R05553, EC 4.1.3.38). Catalysed by 4-amino-4-deoxychorismate lyase: pabC (ACRPH8_13970).
- Phylloquinone => Phylloquinol. Phylloquinone + NADH + H+ <=> Phylloquinol + NAD+ (R03816, EC 1.6.5.2). Catalysed by NAD(P)H dehydrogenase (quinone): wrbA (ACRPH8_14660).
- Heme => Heme O. Heme + H2O + trans,trans-Farnesyl diphosphate <=> Heme O + Diphosphate (R07411, EC 2.5.1.141). Catalysed by heme o synthase: cyoE (ACRPH8_17015).
- 7,8-Dihydroneopterin 3'-triphosphate => 6-Pyruvoyltetrahydropterin. 7,8-Dihydroneopterin 3'-triphosphate <=> 6-Pyruvoyltetrahydropterin + Triphosphate (R04286, EC 4.2.3.12). Catalysed by 6-pyruvoyltetrahydropterin/6-carboxytetrahydropterin synthase: queD (ACRPH8_04915).
- Menaquinone => Menaquinol. Menaquinone + H+ + NADH <=> Menaquinol + NAD+ (R02964, EC 1.6.5.2). Catalysed by NAD(P)H dehydrogenase (quinone): wrbA.
- NAD+ => NADP+. ATP + NAD+ <=> ADP + NADP+ (R00104, EC 2.7.1.23). Catalysed by NAD+ kinase: nadK (ACRPH8_05750).
- Dihydrofolate <=> Folate. Dihydrofolate + NAD+ <=> Folate + NADH + H+ (R02235, EC 1.5.1.3). Catalysed by dihydrofolate reductase: folA.
- Folate => Tetrahydrofolate. Tetrahydrofolate + 2 NAD+ <=> Folate + 2 NADH + 2 H+ (R00937, EC 1.5.1.3). Catalysed by dihydrofolate reductase: folA.
- Folate => Tetrahydrofolate. Tetrahydrofolate + 2 NADP+ <=> Folate + 2 NADPH + 2 H+ (R00940, EC 1.5.1.3). Catalysed by dihydrofolate reductase: folA.
- Dihydrofolate <=> Folate. Dihydrofolate + NADP+ <=> Folate + NADPH + H+ (R02236, EC 1.5.1.3). Catalysed by dihydrofolate reductase: folA.
- Enzyme N6-(dihydrolipoyl)lysine <=> Enzyme N6-(lipoyl)lysine. Enzyme N6-(dihydrolipoyl)lysine + NAD+ <=> Enzyme N6-(lipoyl)lysine + NADH + H+ (R07618, EC 1.8.1.4). Catalysed by dihydrolipoyl dehydrogenase: lpdA (ACRPH8_18230).
- L-Methionine => S-Adenosyl-L-methionine. Orthophosphate + Diphosphate + S-Adenosyl-L-methionine <=> ATP + L-Methionine + H2O (R00177, EC 2.5.1.6). Catalysed by S-adenosylmethionine synthetase: metK (ACRPH8_04440).
- Nicotinamide => Nicotinate. Nicotinamide + H2O <=> Nicotinate + Ammonia (R01268, EC 3.5.1.19). Catalysed by nicotinamidase/pyrazinamidase: pncA (ACRPH8_09950).
- Nicotinate => Nicotinate D-ribonucleotide. Nicotinate D-ribonucleotide + Diphosphate + ADP + Orthophosphate <=> Nicotinate + 5-Phospho-alpha-D-ribose 1-diphosphate + ATP + H2O + H+ (R01724, EC 6.3.4.21). Catalysed by nicotinate phosphoribosyltransferase: pncB (ACRPH8_14860).
- Cob(I)alamin => Cobamide coenzyme. ATP + Cob(I)alamin <=> Triphosphate + Cobamide coenzyme (R01492, EC 2.5.1.17). Catalysed by cob(I)alamin adenosyltransferase: cobO.
- 7,8-Dihydrobiopterin => Tetrahydrobiopterin. Tetrahydrobiopterin + NADP+ <=> 7,8-Dihydrobiopterin + NADPH + H+ (R11765, EC 1.5.1.3). Catalysed by dihydrofolate reductase: folA.

Other genes on the map:
- folK (ACRPH8_18120): 2-amino-4-hydroxy-6-hydroxymethyldihydropteridine diphosphokinase [K00950; EC 2.7.6.3]

This pathway is Biosynthesis of cofactors - Pantoea allii.
KEGG pathway palt01240
Class: Pathway map

Modules complete in this genome:
- Adenine ribonucleotide biosynthesis, IMP => ADP,ATP (M00049)
- Pyrimidine ribonucleotide biosynthesis, UMP => UDP/UTP,CDP/CTP (M00052)
- Glutathione biosynthesis, glutamate => glutathione (M00118)
- Pimeloyl-ACP biosynthesis, BioC-BioH pathway, malonyl-ACP => pimeloyl-ACP (M00572)
